Sulfur metabolism in Bacillus thuringiensis serovar kurstaki str. HD73
Subsystem of Path2Models BMID000000142087, a genome-scale metabolic model of Bacillus thuringiensis serovar kurstaki str. HD73. It holds 9 reactions and 8 genes.
The model assigns no subsystems; reactions are grouped by the KEGG pathway of their KEGG reaction, so a group may be only a fragment of its pathway. Arrows are two-way because the pipeline did not curate directions.

- acetate + L-cysteine zwitterion <=> O-acetyl-L-serine zwitterion + hydrogen sulfide in the intracellular. O3-acetyl-L-serine:hydrogen-sulfide 2-amino-2-carboxyethyltransferase (EC 2.5.1.47, 2.5.1.49, 2.5.1.65, 4.2.99.8), encoded by HD73_0067 or HD73_2012 or HD73_4681.
- CoA + O-acetyl-L-serine zwitterion <=> acetyl-CoA(4-) + L-serine in the intracellular. acetyl-CoA:L-serine O-acetyltransferase (EC 2.3.1.30), encoded by HD73_0088.
- CoA + O-succinyl-L-homoserinate(1-) <=> L-homoserine zwitterion + succinyl-CoA(5-) in the intracellular. Succinyl-CoA:L-homoserine O-succinyltransferase (EC 2.3.1.46), encoded by HD73_5818.
- H(+) + thioredoxin disulfide + adenosine 3',5'-bisphosphate + HSO(3)(-) <=> thioredoxin + 3'-phosphoadenosine-5'-phosphosulfate in the intracellular. adenosine 3',5'-bisphosphate,sulfite:oxidized-thioredoxin oxidoreductase (3'-phosphoadenosine-5'-phosphosulfate -forming) (EC 1.8.4.8), encoded by HD73_1651.
- H(+) + 3'-phosphoadenosine-5'-phosphosulfate + ADP <=> adenosine 5'-phosphosulfate + ATP in the intracellular. ATP:adenylylsulfate 3'-phosphotransferase (EC 2.7.1.25), encoded by HD73_1653.
- H(+) + ATP + sulfate <=> diphosphate(3-) + adenosine 5'-phosphosulfate in the intracellular. ATP:sulfate adenylyltransferase (EC 2.7.7.4), encoded by HD73_1652.
- H2O + 3'-phosphoadenosine-5'-phosphosulfate <=> adenosine 5'-phosphosulfate + phosphate in the intracellular. 3'-Phospho-5'-adenylyl sulfate 3'-phosphohydrolase (EC 3.1.3.7), encoded by HD73_1653.
- H(+) + sulfate + ADP <=> adenosine 5'-phosphosulfate + phosphate in the intracellular. ADP:sulfate adenylyltransferase (EC 2.7.7.5), encoded by HD73_1652.
- H2O + adenosine 5'-phosphosulfate <=> 2 H(+) + AMP + sulfate in the intracellular. Adenylylsulfate sulfohydrolase (EC 3.6.2.1), encoded by HD73_1652.